One subsystem of The Consensus Genome-Scale Metabolic Model of Yeast (vttresearch/Comp2GPR), a genome-scale metabolic model of Saccharomyces cerevisiae S288C: 12 reactions and 3 genes.

1. Methionine aminopeptidase 2 (MAP 2) (MetAP 2) (EC 3.4.11.18) (Peptidase M)
   H2O + Met-Ala <-> L-methionine + L-alanine  (vacuole)
   Genes: MAP2 [YBL091C] or MAP1 [YLR244C]
   Note: added after new annotation (PR #142)

2. Vacuolar aminopeptidase 1 (EC 3.4.11.22) (Aminopeptidase yscI) (Leucine aminopeptidase IV) (LAPIV) (Lysosomal aminopeptidase III) (Polypeptidase) (Vacuolar aminopeptidase I)
   H2O + Ala-Gly <-> L-alanine + L-glycine  (vacuole)
   Genes: APE1 [YKL103C]
   Note: added after new annotation (PR #142)

3. Vacuolar aminopeptidase 1 (EC 3.4.11.22) (Aminopeptidase yscI) (Leucine aminopeptidase IV) (LAPIV) (Lysosomal aminopeptidase III) (Polypeptidase) (Vacuolar aminopeptidase I)
   H2O + Ala-Leu <-> L-leucine + L-alanine  (vacuole)
   Genes: APE1 [YKL103C]
   Note: added after new annotation (PR #142)

4. dipeptidase, EC 3.4.13.18
   H2O + Gly-Met -> L-methionine + L-glycine  (vacuole)
   Note: added after the Biolog update (PR #149); rhea:37323;Gly-Met_N Source

5. dipeptidase, EC 3.4.13.18
   H2O + Ala-Asp -> L-aspartate + L-alanine  (vacuole)
   Note: added after the Biolog update (PR #149); rhea:37267;Ala-Asp_N Source

6. L-alanyl-gamma-L-glutamate peptidase, EC 3.4.13.18
   H2O + Ala-Glu -> L-glutamate + L-alanine  (vacuole)
   Note: added after the Biolog update (PR #149); rhea:29335;Ala-Glu_N Source

7. cytosol nonspecific dipeptidase, EC 3.4.13.18
   H2O + Ala-Gln -> L-glutamine + L-alanine  (vacuole)
   Note: added after the Biolog update (PR #149); rhea:37275;Ala-Gln_N Source

8. Cytosol non-specific dipeptidase, EC 3.4.13.18
   H2O + Ala-His -> L-histidine + L-alanine  (vacuole)
   Note: added after the Biolog update (PR #149); rhea:37283;Ala-His_N Source

9. Cytosol non-specific dipeptidase, EC 3.4.13.18
   H2O + Ala-Thr -> L-alanine + L-threonine  (vacuole)
   Note: added after the Biolog update (PR #149); rhea:37299;Ala-Thr_N Source

10. Cytosol non-specific dipeptidase, EC 3.4.13.18
   H2O + Gly-Asn -> L-asparagine + L-glycine  (vacuole)
   Note: added after the Biolog update (PR #149); rhea:37307;Gly-Asn_N Source

11. Cytosol non-specific dipeptidase, EC 3.4.13.18
   H2O + Gly-Gln -> L-glutamine + L-glycine  (vacuole)
   Note: added after the Biolog update (PR #149); rhea:37315;Gly-Gln_N Source

12. cytosol nonspecific dipeptidase, EC 3.4.13.18
   H2O + Gly-Glu -> L-glutamate + L-glycine  (vacuole)
   Note: added after the Biolog update (PR #149); rhea:36463;Gly-Glu_N Source

Subsystem: Dipeptidases